De Novo Triacylglycerol Biosynthesis TG(22:0/18:3(6Z,9Z,12Z)/22:0) (PW171343)

Organism: Rattus norvegicus
Category: Metabolic
Propagated by homology from PW020705

Reactions among these elements:
1. Dihydroxyacetone phosphate + NADH => Glycerol 3-phosphate + NAD; catalysed by Glycerol-3-phosphate dehydrogenase [NAD(+)], cytoplasmic
2. Docosanoyl-CoA + Glycerol 3-phosphate => Coenzyme A + LysoPA(22:0/0:0); catalysed by Glycerol-3-phosphate acyltransferase (Gpat2)
3. LysoPA(22:0/0:0) + γ-Linolenoyl-CoA => Coenzyme A + PA(22:0/18:3(6Z,9Z,12Z)); catalysed by 1-Acyl-sn-glycerol-3-phosphate acyltransferase
4. PA(22:0/18:3(6Z,9Z,12Z)) + Water => DG(22:0/18:3(6Z,9Z,12Z)/0:0) + Phosphate; catalysed by Phosphatidate phosphatase
5. DG(22:0/18:3(6Z,9Z,12Z)/0:0) + Docosanoyl-CoA => TG(22:0/18:3(6Z,9Z,12Z)/22:0) + Coenzyme A; catalysed by Diacylglycerol O-acyltransferase

Proteins:
Glycerol-3-phosphate dehydrogenase [NAD(+)], cytoplasmic (Gpd1, Q5I0F4)

Metabolites:
Coenzyme A; DG(22:0/18:3(6Z,9Z,12Z)/0:0); Dihydroxyacetone phosphate; Docosanoyl-CoA; Glycerol 3-phosphate; Hydrogen Ion; LysoPA(22:0/0:0); NAD; NADH; PA(22:0/18:3(6Z,9Z,12Z)); Phosphate; TG(22:0/18:3(6Z,9Z,12Z)/22:0); Water; γ-Linolenoyl-CoA

Description:
A triglyceride (TG, triacylglycerol, TAG, or triacylglyceride) is an ester derived from glycerol and three fatty acids. Triglycerides are the main constituents of body fat in humans and other animals, as well as vegetable fat. They are also present in the blood to enable the bidirectional transference of adipose fat and blood glucose from the liver, and are a major component of human skin oils. (Wikipedia) De novo biosynthesis of triglycerides is also known as the phosphatidic acid pathway, and it is mainly associated with the liver and adipose tissue. All membrane-localized enzymes are coloured dark green in the image. First, dihydroxyacetone phosphate (or glycerone phosphate) from glycolysis is used by the cytosolic enzyme glycerol-3-phosphate dehydrogenase [NAD(+)] to synthesize sn-glycerol 3-phosphate. Second, the mitochondrial outer membrane enzyme glycerol-3-phosphate acyltransferase esterifies an acyl-group to the sn-1 position of sn-glycerol 3-phosphate to form 1-acyl-sn-glycerol 3-phosphate (lysophosphatidic acid or LPA). The next three steps are localized to the endoplasmic reticulum membrane. The enzyme 1-acyl-sn-glycerol-3-phosphate acyltransferase converts LPA into phosphatidic acid (1,2-diacyl-sn-glycerol 3-phosphate) by esterifying an acyl-group to the sn-2 position of the glycerol backbone. Next, magnesium-dependent phosphatidate phosphatase catalyzes the conversion of phosphatidic acid into diacylglycerol. Last, the enzyme diacylglycerol O-acyltransferase synthesizes triacylglycerol from diacylglycerol and a fatty acyl-CoA.